A KEGG organism pathway
Organism: Pantoea stewartii subsp. stewartii (Prokaryotes > Bacteria > Enterobacteria > Pantoea) (part 1 of 3)
Derived from the reference map by orthology, which does not show that the pathway is active here.

[Reaction sequence 1]
Step 1: L-Glutamate <=> L-Glutamyl-tRNA(Glu). tRNA(Glu) + L-Glutamate + ATP <=> L-Glutamyl-tRNA(Glu) + Diphosphate + AMP (R05578, EC 6.1.1.17). Catalysed by glutamyl-tRNA synthetase: DSJ_18270.
Step 2: L-Glutamyl-tRNA(Glu) <=> (S)-4-Amino-5-oxopentanoate. L-Glutamyl-tRNA(Glu) + NADPH + H+ <=> (S)-4-Amino-5-oxopentanoate + tRNA(Glu) + NADP+ (R04109, EC 1.2.1.70). Catalysed by glutamyl-tRNA reductase: DSJ_12570.
Step 3: (S)-4-Amino-5-oxopentanoate <=> 5-Aminolevulinate. 5-Aminolevulinate <=> (S)-4-Amino-5-oxopentanoate (R02272, EC 5.4.3.8). Catalysed by glutamate-1-semialdehyde 2,1-aminomutase: DSJ_06575.
Step 4: 5-Aminolevulinate <=> Porphobilinogen. 2 5-Aminolevulinate <=> Porphobilinogen + 2 H2O (R00036, EC 4.2.1.24). Catalysed by porphobilinogen synthase: DSJ_01360.
Step 5: Porphobilinogen <=> Hydroxymethylbilane. 4 Porphobilinogen + H2O <=> Hydroxymethylbilane + 4 Ammonia (R00084, EC 2.5.1.61). Catalysed by hydroxymethylbilane synthase: DSJ_22100.
Step 6: Hydroxymethylbilane <=> Uroporphyrinogen III. Hydroxymethylbilane <=> Uroporphyrinogen III + H2O (R03165, EC 4.2.1.75). Catalysed by uroporphyrinogen-III synthase: DSJ_22105.
Step 7: Uroporphyrinogen III <=> Coproporphyrinogen III. Uroporphyrinogen III <=> Coproporphyrinogen III + 4 CO2 (R03197, EC 4.1.1.37). Catalysed by uroporphyrinogen decarboxylase: DSJ_01900.
Step 8: Coproporphyrinogen III <=> Protoporphyrinogen IX. Coproporphyrinogen III + Oxygen <=> Protoporphyrinogen IX + 2 CO2 + 2 H2O (R03220, EC 1.3.3.3). Catalysed by coproporphyrinogen III oxidase: DSJ_18410. Alternatively: Coproporphyrinogen III + 2 S-Adenosyl-L-methionine <=> Protoporphyrinogen IX + 2 CO2 + 2 L-Methionine + 2 5'-Deoxyadenosine (R06895, EC 1.3.98.3). Catalysed by oxygen-independent coproporphyrinogen III oxidase: DSJ_00235.
Step 9: Protoporphyrinogen IX <=> Protoporphyrin. Protoporphyrinogen IX + 3 Quinone <=> Protoporphyrin + 3 Hydroquinone (R09489, EC 1.3.5.3). Catalysed by menaquinone-dependent protoporphyrinogen oxidase: DSJ_21850.
Step 10: Protoporphyrin <=> Heme. Protoporphyrin + Fe2+ <=> Heme + 2 H+ (R00310, EC 4.98.1.1). Catalysed by protoporphyrin/coproporphyrin ferrochelatase: DSJ_11810.

[Reaction sequence 2]
Step 1: Pyruvate <=> (S)-2-Acetolactate. (S)-2-Acetolactate + CO2 <=> 2 Pyruvate (R00226, EC 2.2.1.6). Catalysed by acetolactate synthase I/II/III large subunit: DSJ_01815, DSJ_06165; acetolactate synthase I/III small subunit: DSJ_06170; acetolactate synthase II small subunit: DSJ_01810.
Step 2: (S)-2-Acetolactate <=> 3-Hydroxy-3-methyl-2-oxobutanoic acid (R05071, EC 1.1.1.86). Catalysed by ketol-acid reductoisomerase: DSJ_01785.
Step 3: 3-Hydroxy-3-methyl-2-oxobutanoic acid <=> (R)-2,3-Dihydroxy-3-methylbutanoate. (R)-2,3-Dihydroxy-3-methylbutanoate + NADP+ <=> 3-Hydroxy-3-methyl-2-oxobutanoic acid + NADPH + H+ (R04440, EC 1.1.1.86). Catalysed by ketol-acid reductoisomerase: DSJ_01785.
Alternative to steps 2-3: (S)-2-Acetolactate => (R)-2,3-Dihydroxy-3-methylbutanoate. (R)-2,3-Dihydroxy-3-methylbutanoate + NADP+ <=> (S)-2-Acetolactate + NADPH + H+ (R04439, EC 1.1.1.86). Catalysed by ketol-acid reductoisomerase: DSJ_01785.
Step 4: (R)-2,3-Dihydroxy-3-methylbutanoate <=> 3-Methyl-2-oxobutanoic acid. (R)-2,3-Dihydroxy-3-methylbutanoate <=> 3-Methyl-2-oxobutanoic acid + H2O (R04441, EC 4.2.1.9). Catalysed by dihydroxy-acid dehydratase: DSJ_01800.
Step 5: 3-Methyl-2-oxobutanoic acid <=> L-Valine. L-Valine + 2-Oxoglutarate <=> 3-Methyl-2-oxobutanoic acid + L-Glutamate (R01214, EC 2.6.1.42). Catalysed by branched-chain amino acid aminotransferase: DSJ_01805.
Step 6: New starting compound: 2-Oxobutanoate <=> (S)-2-Aceto-2-hydroxybutanoate. Pyruvate + 2-Oxobutanoate <=> (S)-2-Aceto-2-hydroxybutanoate + CO2 (R08648, EC 2.2.1.6). Catalysed by acetolactate synthase I/II/III large subunit: DSJ_01815, DSJ_06165; acetolactate synthase I/III small subunit: DSJ_06170; acetolactate synthase II small subunit: DSJ_01810.
Step 7: (S)-2-Aceto-2-hydroxybutanoate <=> (R)-3-Hydroxy-3-methyl-2-oxopentanoate (R05069, EC 1.1.1.86). Catalysed by ketol-acid reductoisomerase: DSJ_01785.
Step 8: (R)-3-Hydroxy-3-methyl-2-oxopentanoate <=> (R)-2,3-Dihydroxy-3-methylpentanoate. (R)-2,3-Dihydroxy-3-methylpentanoate + NADP+ <=> (R)-3-Hydroxy-3-methyl-2-oxopentanoate + NADPH + H+ (R05068, EC 1.1.1.86). Catalysed by ketol-acid reductoisomerase: DSJ_01785.
Step 9: (R)-2,3-Dihydroxy-3-methylpentanoate <=> (S)-3-Methyl-2-oxopentanoic acid. (R)-2,3-Dihydroxy-3-methylpentanoate <=> (S)-3-Methyl-2-oxopentanoic acid + H2O (R05070, EC 4.2.1.9). Catalysed by dihydroxy-acid dehydratase: DSJ_01800.
Step 10: (S)-3-Methyl-2-oxopentanoic acid <=> L-Isoleucine. L-Isoleucine + 2-Oxoglutarate <=> (S)-3-Methyl-2-oxopentanoic acid + L-Glutamate (R02199, EC 2.6.1.42). Catalysed by branched-chain amino acid aminotransferase: DSJ_01805.

[Reaction sequence 3]
Step 1: 5-Phospho-alpha-D-ribose 1-diphosphate <=> 1-(5-Phospho-D-ribosyl)-ATP. 1-(5-Phospho-D-ribosyl)-ATP + Diphosphate <=> ATP + 5-Phospho-alpha-D-ribose 1-diphosphate (R01071, EC 2.4.2.17). Catalysed by ATP phosphoribosyltransferase: DSJ_15860.
Step 2: 1-(5-Phospho-D-ribosyl)-ATP <=> Phosphoribosyl-AMP. 1-(5-Phospho-D-ribosyl)-ATP + H2O <=> Phosphoribosyl-AMP + Diphosphate (R04035, EC 3.6.1.31). Catalysed by phosphoribosyl-AMP cyclohydrolase / phosphoribosyl-ATP pyrophosphohydrolase: DSJ_15895.
Step 3: Phosphoribosyl-AMP <=> 5-(5-Phospho-D-ribosylaminoformimino)-1-(5-phosphoribosyl)-imidazole-4-carboxamide. Phosphoribosyl-AMP + H2O <=> 5-(5-Phospho-D-ribosylaminoformimino)-1-(5-phosphoribosyl)-imidazole-4-carboxamide (R04037, EC 3.5.4.19). Catalysed by phosphoribosyl-AMP cyclohydrolase / phosphoribosyl-ATP pyrophosphohydrolase: DSJ_15895.
Step 4: 5-(5-Phospho-D-ribosylaminoformimino)-1-(5-phosphoribosyl)-imidazole-4-carboxamide <=> N-(5'-Phospho-D-1'-ribulosylformimino)-5-amino-1-(5''-phospho-D-ribosyl)-4-imidazolecarboxamide (R04640, EC 5.3.1.16). Catalysed by phosphoribosylformimino-5-aminoimidazole carboxamide ribotide isomerase: DSJ_15885.
Step 5: N-(5'-Phospho-D-1'-ribulosylformimino)-5-amino-1-(5''-phospho-D-ribosyl)-4-imidazolecarboxamide <=> D-erythro-1-(Imidazol-4-yl)glycerol 3-phosphate. N-(5'-Phospho-D-1'-ribulosylformimino)-5-amino-1-(5''-phospho-D-ribosyl)-4-imidazolecarboxamide + L-Glutamine <=> D-erythro-1-(Imidazol-4-yl)glycerol 3-phosphate + 1-(5'-Phosphoribosyl)-5-amino-4-imidazolecarboxamide + L-Glutamate (R04558, EC 4.3.2.10). Catalysed by imidazole glycerol-phosphate synthase subunit HisF: DSJ_15890; imidazole glycerol-phosphate synthase subunit HisH: DSJ_15880.
Step 6: D-erythro-1-(Imidazol-4-yl)glycerol 3-phosphate <=> 3-(Imidazol-4-yl)-2-oxopropyl phosphate. D-erythro-1-(Imidazol-4-yl)glycerol 3-phosphate <=> 3-(Imidazol-4-yl)-2-oxopropyl phosphate + H2O (R03457, EC 4.2.1.19). Catalysed by imidazoleglycerol-phosphate dehydratase / histidinol-phosphatase: DSJ_15875.
Step 7: 3-(Imidazol-4-yl)-2-oxopropyl phosphate <=> L-Histidinol phosphate. L-Histidinol phosphate + 2-Oxoglutarate <=> 3-(Imidazol-4-yl)-2-oxopropyl phosphate + L-Glutamate (R03243, EC 2.6.1.9). Catalysed by histidinol-phosphate aminotransferase: DSJ_15870.
Step 8: L-Histidinol phosphate <=> L-Histidinol. L-Histidinol phosphate + H2O <=> L-Histidinol + Orthophosphate (R03013, EC 3.1.3.15). Catalysed by imidazoleglycerol-phosphate dehydratase / histidinol-phosphatase: DSJ_15875; histidinol-phosphatase: DSJ_09270.
Step 9: L-Histidinol <=> L-Histidinal. L-Histidinol + NAD+ <=> L-Histidinal + NADH + H+ (R03012, EC 1.1.1.23). Catalysed by histidinol dehydrogenase: DSJ_15865.
Step 10: L-Histidinal <=> L-Histidine. L-Histidinal + H2O + NAD+ <=> L-Histidine + NADH + H+ (R01163, EC 1.1.1.23). Catalysed by histidinol dehydrogenase: DSJ_15865.

[Reaction sequence 4]
Step 1: GTP <=> 2,5-Diamino-6-(5-phospho-D-ribosylamino)pyrimidin-4(3H)-one. GTP + 4 H2O <=> Formate + 2,5-Diamino-6-(5-phospho-D-ribosylamino)pyrimidin-4(3H)-one + 2 Orthophosphate (R00425, EC 3.5.4.25). Catalysed by GTP cyclohydrolase II: DSJ_14485.
Step 2: 2,5-Diamino-6-(5-phospho-D-ribosylamino)pyrimidin-4(3H)-one <=> 5-Amino-6-(5'-phosphoribosylamino)uracil. 2,5-Diamino-6-(5-phospho-D-ribosylamino)pyrimidin-4(3H)-one + H2O <=> 5-Amino-6-(5'-phosphoribosylamino)uracil + Ammonia (R03459, EC 3.5.4.26). Catalysed by diaminohydroxyphosphoribosylaminopyrimidine deaminase / 5-amino-6-(5-phosphoribosylamino)uracil reductase: DSJ_19305.
Step 3: 5-Amino-6-(5'-phosphoribosylamino)uracil <=> 5-Amino-6-(5'-phospho-D-ribitylamino)uracil. 5-Amino-6-(5'-phospho-D-ribitylamino)uracil + NADP+ <=> 5-Amino-6-(5'-phosphoribosylamino)uracil + NADPH + H+ (R03458, EC 1.1.1.193). Catalysed by diaminohydroxyphosphoribosylaminopyrimidine deaminase / 5-amino-6-(5-phosphoribosylamino)uracil reductase: DSJ_19305.
Step 4: 5-Amino-6-(5'-phospho-D-ribitylamino)uracil <=> 5-Amino-6-(1-D-ribitylamino)uracil. 5-Amino-6-(5'-phospho-D-ribitylamino)uracil + H2O <=> 5-Amino-6-(1-D-ribitylamino)uracil + Orthophosphate (R07280, EC 3.1.3.104). Catalysed by FMN hydrolase / 5-amino-6-(5-phospho-D-ribitylamino)uracil phosphatase: DSJ_22070.
Step 5: New starting compound: D-Ribulose 5-phosphate <=> L-3,4-Dihydroxybutan-2-one 4-phosphate. D-Ribulose 5-phosphate <=> L-3,4-Dihydroxybutan-2-one 4-phosphate + Formate (R07281, EC 4.1.99.12). Catalysed by 3,4-dihydroxy 2-butanone 4-phosphate synthase: DSJ_20540.
Step 6: 5-Amino-6-(1-D-ribitylamino)uracil + L-3,4-Dihydroxybutan-2-one 4-phosphate <=> 6,7-Dimethyl-8-(D-ribityl)lumazine. 5-Amino-6-(1-D-ribitylamino)uracil + L-3,4-Dihydroxybutan-2-one 4-phosphate <=> 6,7-Dimethyl-8-(D-ribityl)lumazine + 2 H2O + Orthophosphate (R04457, EC 2.5.1.78). Catalysed by 6,7-dimethyl-8-ribityllumazine synthase: DSJ_19300, DSJ_25580.
Step 7: 6,7-Dimethyl-8-(D-ribityl)lumazine <=> Riboflavin. 2 6,7-Dimethyl-8-(D-ribityl)lumazine <=> Riboflavin + 5-Amino-6-(1-D-ribitylamino)uracil (R00066, EC 2.5.1.9). Catalysed by riboflavin synthase: DSJ_13025.
Step 8: Riboflavin <=> FMN. ATP + Riboflavin <=> ADP + FMN (R00549, EC 2.7.1.26). Catalysed by riboflavin kinase / FMN adenylyltransferase: DSJ_06015.
Step 9: FMN <=> FAD. ATP + FMN <=> Diphosphate + FAD (R00161, EC 2.7.7.2). Catalysed by riboflavin kinase / FMN adenylyltransferase: DSJ_06015.

[Reaction sequence 5]
Step 1: Chorismate <=> 4-Hydroxybenzoate. 4-Hydroxybenzoate + Pyruvate <=> Chorismate (R01302, EC 4.1.3.40). Catalysed by chorismate lyase: DSJ_03055.
Step 2: 4-Hydroxybenzoate + all-trans-Polyprenyl diphosphate <=> 4-Hydroxy-3-polyprenylbenzoate. all-trans-Polyprenyl diphosphate + 4-Hydroxybenzoate <=> 4-Hydroxy-3-polyprenylbenzoate + Diphosphate (R05000, EC 2.5.1.39). Catalysed by 4-hydroxybenzoate polyprenyltransferase: DSJ_03060.
Step 3: 4-Hydroxy-3-polyprenylbenzoate <=> 2-Polyprenylphenol. 2-Polyprenylphenol + CO2 <=> 4-Hydroxy-3-polyprenylbenzoate (R04985, EC 4.1.1.98). Catalysed by 4-hydroxy-3-polyprenylbenzoate decarboxylase: DSJ_21885; flavin prenyltransferase: DSJ_17205.
Step 4: 2-Polyprenylphenol <=> 2-Polyprenyl-6-hydroxyphenol. 2-Polyprenylphenol + NADPH + H+ + Oxygen <=> 2-Polyprenyl-6-hydroxyphenol + NADP+ + H2O (R08768, EC 1.14.13.240). Catalysed by 2-polyprenylphenol 6-hydroxylase: DSJ_04780.
Step 5: 2-Polyprenyl-6-hydroxyphenol <=> 2-Polyprenyl-6-methoxyphenol. 2-Polyprenyl-6-hydroxyphenol + S-Adenosyl-L-methionine <=> 2-Polyprenyl-6-methoxyphenol + S-Adenosyl-L-homocysteine (R08769, EC 2.1.1.222). Catalysed by 2-polyprenyl-6-hydroxyphenyl methylase / 3-demethylubiquinone-9 3-methyltransferase: DSJ_16960.
Step 6: 2-Polyprenyl-6-methoxyphenol <=> 2-Methoxy-6-all-trans-polyprenyl-1,4-benzoquinol. 2-Polyprenyl-6-methoxyphenol + Oxygen <=> 2-Methoxy-6-all-trans-polyprenyl-1,4-benzoquinol + H2O (R12658, EC 1.14.13.-). Catalysed by 2-octaprenyl-6-methoxyphenol hydroxylase: DSJ_04775.
Step 7: 2-Methoxy-6-all-trans-polyprenyl-1,4-benzoquinol <=> 5-Methoxy-2-methyl-3-(all-trans-polyprenyl)benzene-1,4-diol. S-Adenosyl-L-methionine + 2-Methoxy-6-all-trans-polyprenyl-1,4-benzoquinol <=> S-Adenosyl-L-homocysteine + 5-Methoxy-2-methyl-3-(all-trans-polyprenyl)benzene-1,4-diol (R09737, EC 2.1.1.201). Catalysed by demethylmenaquinone methyltransferase / 2-methoxy-6-polyprenyl-1,4-benzoquinol methylase: DSJ_21925.
Step 8: 5-Methoxy-2-methyl-3-(all-trans-polyprenyl)benzene-1,4-diol <=> 3-Demethylubiquinol. 5-Methoxy-2-methyl-3-(all-trans-polyprenyl)benzene-1,4-diol + Reduced acceptor + Oxygen <=> 3-Demethylubiquinol + Acceptor + H2O (R12067, EC 1.14.99.60). Catalysed by 3-demethoxyubiquinol 3-hydroxylase: ubiF (DSJ_08115).
Step 9: 3-Demethylubiquinol <=> Ubiquinol. S-Adenosyl-L-methionine + 3-Demethylubiquinol <=> S-Adenosyl-L-homocysteine + Ubiquinol (R12657, EC 2.1.1.64). Catalysed by 2-polyprenyl-6-hydroxyphenyl methylase / 3-demethylubiquinone-9 3-methyltransferase: DSJ_16960.

[Reaction sequence 6]
Step 1: D-Glyceraldehyde 3-phosphate + Pyruvate <=> 1-Deoxy-D-xylulose 5-phosphate. Pyruvate + D-Glyceraldehyde 3-phosphate <=> 1-Deoxy-D-xylulose 5-phosphate + CO2 (R05636, EC 2.2.1.7). Catalysed by 1-deoxy-D-xylulose-5-phosphate synthase: DSJ_19255.
Step 2: 1-Deoxy-D-xylulose 5-phosphate <=> 2-C-Methyl-D-erythritol 4-phosphate. 2-C-Methyl-D-erythritol 4-phosphate + NADP+ <=> 1-Deoxy-D-xylulose 5-phosphate + NADPH + H+ (R05688, EC 1.1.1.267). Catalysed by 1-deoxy-D-xylulose-5-phosphate reductoisomerase: DSJ_06660.
Step 3: 2-C-Methyl-D-erythritol 4-phosphate <=> 4-(Cytidine 5'-diphospho)-2-C-methyl-D-erythritol. 2-C-Methyl-D-erythritol 4-phosphate + CTP <=> 4-(Cytidine 5'-diphospho)-2-C-methyl-D-erythritol + Diphosphate (R05633, EC 2.7.7.60). Catalysed by 2-C-methyl-D-erythritol 4-phosphate cytidylyltransferase: DSJ_05280.
Step 4: 4-(Cytidine 5'-diphospho)-2-C-methyl-D-erythritol <=> 2-Phospho-4-(cytidine 5'-diphospho)-2-C-methyl-D-erythritol. 4-(Cytidine 5'-diphospho)-2-C-methyl-D-erythritol + ATP <=> 2-Phospho-4-(cytidine 5'-diphospho)-2-C-methyl-D-erythritol + ADP (R05634, EC 2.7.1.148). Catalysed by 4-diphosphocytidyl-2-C-methyl-D-erythritol kinase: DSJ_12560.
Step 5: 2-Phospho-4-(cytidine 5'-diphospho)-2-C-methyl-D-erythritol <=> 2-C-Methyl-D-erythritol 2,4-cyclodiphosphate. 2-Phospho-4-(cytidine 5'-diphospho)-2-C-methyl-D-erythritol <=> 2-C-Methyl-D-erythritol 2,4-cyclodiphosphate + CMP (R05637, EC 4.6.1.12). Catalysed by 2-C-methyl-D-erythritol 2,4-cyclodiphosphate synthase: DSJ_05285.
Step 6: 2-C-Methyl-D-erythritol 2,4-cyclodiphosphate <=> 1-Hydroxy-2-methyl-2-butenyl 4-diphosphate. 2-C-Methyl-D-erythritol 2,4-cyclodiphosphate + 2 Reduced ferredoxin <=> 1-Hydroxy-2-methyl-2-butenyl 4-diphosphate + H2O + 2 Oxidized ferredoxin (R08689, EC 1.17.7.1). Catalysed by (E)-4-hydroxy-3-methylbut-2-enyl-diphosphate synthase: DSJ_07540. Alternatively: 1-Hydroxy-2-methyl-2-butenyl 4-diphosphate + H2O + Oxidized flavodoxin <=> 2-C-Methyl-D-erythritol 2,4-cyclodiphosphate + Reduced flavodoxin (R10859, EC 1.17.7.3). Catalysed by (E)-4-hydroxy-3-methylbut-2-enyl-diphosphate synthase: DSJ_07540.
Step 7: 1-Hydroxy-2-methyl-2-butenyl 4-diphosphate <=> Isopentenyl diphosphate. 1-Hydroxy-2-methyl-2-butenyl 4-diphosphate + 2 Reduced ferredoxin + 2 H+ <=> Isopentenyl diphosphate + 2 Oxidized ferredoxin + H2O (R05884, EC 1.17.7.4). Catalysed by 4-hydroxy-3-methylbut-2-en-1-yl diphosphate reductase: DSJ_06035.
Step 8: Isopentenyl diphosphate <=> Dimethylallyl diphosphate (R01123, EC 5.3.3.2). Catalysed by isopentenyl-diphosphate Delta-isomerase: DSJ_08970.

[Reaction sequence 7]
Step 1: L-Glutamyl-tRNA(Glu) <=> (S)-4-Amino-5-oxopentanoate. Reaction R04109 (DSJ_12570), as in step 2 of reaction sequence 1.
Step 2: (S)-4-Amino-5-oxopentanoate <=> 5-Aminolevulinate. Reaction R02272 (DSJ_06575), as in step 3 of reaction sequence 1.
Step 3: 5-Aminolevulinate <=> Porphobilinogen. Reaction R00036 (DSJ_01360), as in step 4 of reaction sequence 1.
Step 4: Porphobilinogen <=> Hydroxymethylbilane. Reaction R00084 (DSJ_22100), as in step 5 of reaction sequence 1.
Step 5: Hydroxymethylbilane <=> Uroporphyrinogen III. Reaction R03165 (DSJ_22105), as in step 6 of reaction sequence 1.
Step 6: Uroporphyrinogen III <=> Precorrin 2. 2 S-Adenosyl-L-methionine + Uroporphyrinogen III <=> 2 S-Adenosyl-L-homocysteine + Precorrin 2 (R03194, EC 2.1.1.107). Catalysed by uroporphyrin-III C-methyltransferase / precorrin-2 dehydrogenase / sirohydrochlorin ferrochelatase: DSJ_05250; uroporphyrin-III C-methyltransferase: DSJ_12685; uroporphyrin-III C-methyltransferase: DSJ_22110.
Step 7: Precorrin 2 <=> Sirohydrochlorin. Precorrin 2 + NAD+ <=> Sirohydrochlorin + NADH + H+ (R03947, EC 1.3.1.76). Catalysed by uroporphyrin-III C-methyltransferase / precorrin-2 dehydrogenase / sirohydrochlorin ferrochelatase: DSJ_05250.
Step 8: Sirohydrochlorin <=> Siroheme. Siroheme + 2 H+ <=> Fe2+ + Sirohydrochlorin (R02864, EC 4.99.1.4). Catalysed by uroporphyrin-III C-methyltransferase / precorrin-2 dehydrogenase / sirohydrochlorin ferrochelatase: DSJ_05250.

[Reaction sequence 8]
Step 1: Chorismate <=> 4-Hydroxybenzoate. Reaction R01302 (DSJ_03055), as in step 1 of reaction sequence 5.
Step 2: 4-Hydroxybenzoate + all-trans-Polyprenyl diphosphate <=> 4-Hydroxy-3-polyprenylbenzoate. Reaction R05000 (DSJ_03060), as in step 2 of reaction sequence 5.
Step 3: 4-Hydroxy-3-polyprenylbenzoate <=> 2-Polyprenylphenol. Reaction R04985 (DSJ_21885, DSJ_17205), as in step 3 of reaction sequence 5.
Step 4: 2-Polyprenylphenol <=> 2-Polyprenyl-6-hydroxyphenol. 2-Polyprenylphenol + Prephenate + Acceptor <=> 2-Polyprenyl-6-hydroxyphenol + Phenylpyruvate + CO2 + Reduced acceptor (R13439, EC 1.97.1.15). Catalysed by 2-(all-trans-polyprenyl)phenol 6-hydroxylase (prephenate) UbiU: DSJ_04115; 2-(all-trans-polyprenyl)phenol 6-hydroxylase (prephenate) UbiV: DSJ_04110.
Step 5: 2-Polyprenyl-6-hydroxyphenol <=> 2-Polyprenyl-6-methoxyphenol. Reaction R08769 (DSJ_16960), as in step 5 of reaction sequence 5.
Step 6: 2-Polyprenyl-6-methoxyphenol <=> 2-Methoxy-6-all-trans-polyprenyl-1,4-benzoquinol. 2-Polyprenyl-6-methoxyphenol + Prephenate + Acceptor <=> 2-Methoxy-6-all-trans-polyprenyl-1,4-benzoquinol + Phenylpyruvate + CO2 + Reduced acceptor (R13440, EC 1.97.1.15). Catalysed by 2-(all-trans-polyprenyl)phenol 6-hydroxylase (prephenate) UbiU: DSJ_04115; 2-(all-trans-polyprenyl)phenol 6-hydroxylase (prephenate) UbiV: DSJ_04110.
Step 7: 2-Methoxy-6-all-trans-polyprenyl-1,4-benzoquinol <=> 5-Methoxy-2-methyl-3-(all-trans-polyprenyl)benzene-1,4-diol. Reaction R09737 (DSJ_21925), as in step 7 of reaction sequence 5.
Step 8: 5-Methoxy-2-methyl-3-(all-trans-polyprenyl)benzene-1,4-diol <=> 3-Demethylubiquinol. 5-Methoxy-2-methyl-3-(all-trans-polyprenyl)benzene-1,4-diol + Prephenate + Acceptor <=> 3-Demethylubiquinol + Phenylpyruvate + CO2 + Reduced acceptor (R13441, EC 1.97.1.15). Catalysed by 2-(all-trans-polyprenyl)phenol 6-hydroxylase (prephenate) UbiU: DSJ_04115; 2-(all-trans-polyprenyl)phenol 6-hydroxylase (prephenate) UbiV: DSJ_04110.
Step 9: 3-Demethylubiquinol <=> Ubiquinol. Reaction R12657 (DSJ_16960), as in step 9 of reaction sequence 5.

[Reaction sequence 9]
Step 1: Phosphoenolpyruvate + D-Erythrose 4-phosphate <=> 2-Dehydro-3-deoxy-D-arabino-heptonate 7-phosphate. Phosphoenolpyruvate + D-Erythrose 4-phosphate + H2O <=> 2-Dehydro-3-deoxy-D-arabino-heptonate 7-phosphate + Orthophosphate (R01826, EC 2.5.1.54). Catalysed by 3-deoxy-7-phosphoheptulonate synthase: DSJ_05455, DSJ_08465, DSJ_12930.
Step 2: 2-Dehydro-3-deoxy-D-arabino-heptonate 7-phosphate <=> 3-Dehydroquinate. 2-Dehydro-3-deoxy-D-arabino-heptonate 7-phosphate <=> 3-Dehydroquinate + Orthophosphate (R03083, EC 4.2.3.4). Catalysed by 3-dehydroquinate synthase: DSJ_00940.
Step 3: 3-Dehydroquinate <=> 3-Dehydroshikimate. 3-Dehydroquinate <=> 3-Dehydroshikimate + H2O (R03084, EC 4.2.1.10). Catalysed by 3-dehydroquinate dehydratase II: DSJ_21780.
Step 4: 3-Dehydroshikimate <=> Shikimate. Shikimate + NADP+ <=> 3-Dehydroshikimate + NADPH + H+ (R02413, EC 1.1.1.25). Catalysed by shikimate dehydrogenase: DSJ_00305.
Step 5: Shikimate <=> Shikimate 3-phosphate. ATP + Shikimate <=> ADP + Shikimate 3-phosphate (R02412, EC 2.7.1.71). Catalysed by shikimate kinase: DSJ_00945, DSJ_05720.
Step 6: Shikimate 3-phosphate <=> 5-O-(1-Carboxyvinyl)-3-phosphoshikimate. Phosphoenolpyruvate + Shikimate 3-phosphate <=> Orthophosphate + 5-O-(1-Carboxyvinyl)-3-phosphoshikimate (R03460, EC 2.5.1.19). Catalysed by 3-phosphoshikimate 1-carboxyvinyltransferase: DSJ_09540.
Step 7: 5-O-(1-Carboxyvinyl)-3-phosphoshikimate <=> Chorismate. 5-O-(1-Carboxyvinyl)-3-phosphoshikimate <=> Chorismate + Orthophosphate (R01714, EC 4.2.3.5). Catalysed by chorismate synthase: DSJ_17330.

[Reaction sequence 10]
Step 1: Chorismate <=> Anthranilate. Chorismate + Ammonia <=> Anthranilate + Pyruvate + H2O (R00985, EC 4.1.3.27). Catalysed by anthranilate synthase component I: DSJ_14565; anthranilate synthase component II: DSJ_14570. Alternatively: Chorismate + L-Glutamine <=> Anthranilate + Pyruvate + L-Glutamate (R00986, EC 4.1.3.27). Catalysed by anthranilate synthase component I: DSJ_14565; anthranilate synthase component II: DSJ_14570.
Step 2: Anthranilate <=> N-(5-Phospho-D-ribosyl)anthranilate. N-(5-Phospho-D-ribosyl)anthranilate + Diphosphate <=> Anthranilate + 5-Phospho-alpha-D-ribose 1-diphosphate (R01073, EC 2.4.2.18). Catalysed by anthranilate phosphoribosyltransferase: DSJ_14575.
Step 3: N-(5-Phospho-D-ribosyl)anthranilate <=> 1-(2-Carboxyphenylamino)-1-deoxy-D-ribulose 5-phosphate (R03509, EC 5.3.1.24). Catalysed by indole-3-glycerol phosphate synthase / phosphoribosylanthranilate isomerase: DSJ_14580.
Step 4: 1-(2-Carboxyphenylamino)-1-deoxy-D-ribulose 5-phosphate <=> Indoleglycerol phosphate. 1-(2-Carboxyphenylamino)-1-deoxy-D-ribulose 5-phosphate <=> Indoleglycerol phosphate + CO2 + H2O (R03508, EC 4.1.1.48). Catalysed by indole-3-glycerol phosphate synthase / phosphoribosylanthranilate isomerase: DSJ_14580.
Step 5: Indoleglycerol phosphate <=> L-Tryptophan. L-Serine + Indoleglycerol phosphate <=> L-Tryptophan + D-Glyceraldehyde 3-phosphate + H2O (R02722, EC 4.2.1.20). Catalysed by tryptophan synthase alpha chain: DSJ_14590; tryptophan synthase beta chain: DSJ_14585.

[Reaction sequence 11]
Step 1: Acetyl-CoA + Oxaloacetate <=> Citrate. Citrate + CoA <=> Acetyl-CoA + H2O + Oxaloacetate (R00351, EC 2.3.3.1). Catalysed by citrate synthase: DSJ_08295.
Step 2: Citrate <=> cis-Aconitate. Citrate <=> cis-Aconitate + H2O (R01325, EC 4.2.1.3). Catalysed by aconitate hydratase: DSJ_14490; aconitate hydratase 2 / 2-methylisocitrate dehydratase: DSJ_06395.
Step 3: cis-Aconitate <=> Isocitrate. Isocitrate <=> cis-Aconitate + H2O (R01900, EC 4.2.1.3). Catalysed by aconitate hydratase: DSJ_14490; aconitate hydratase 2 / 2-methylisocitrate dehydratase: DSJ_06395.
Step 4: Isocitrate <=> Glyoxylate. Isocitrate <=> Succinate + Glyoxylate (R00479, EC 4.1.3.1). Catalysed by isocitrate/methylisocitrate lyase: DSJ_02950.
Step 5: Acetyl-CoA + Glyoxylate <=> (S)-Malate. (S)-Malate + CoA <=> Acetyl-CoA + H2O + Glyoxylate (R00472, EC 2.3.3.9). Catalysed by malate synthase: DSJ_02945.
Step 6: (S)-Malate <=> Oxaloacetate. (S)-Malate + NAD+ <=> Oxaloacetate + NADH + H+ (R00342, EC 1.1.1.37). Catalysed by malate dehydrogenase: DSJ_21680.

[Reaction sequence 12]
Step 1: L-Aspartate <=> 4-Phospho-L-aspartate. ATP + L-Aspartate <=> ADP + 4-Phospho-L-aspartate (R00480, EC 2.7.2.4). Catalysed by aspartate kinase: DSJ_03025; bifunctional aspartokinase / homoserine dehydrogenase 1: DSJ_05960; bifunctional aspartokinase / homoserine dehydrogenase 2: DSJ_02735.
Step 2: 4-Phospho-L-aspartate <=> L-Aspartate 4-semialdehyde. L-Aspartate 4-semialdehyde + Orthophosphate + NADP+ <=> 4-Phospho-L-aspartate + NADPH + H+ (R02291, EC 1.2.1.11). Catalysed by aspartate-semialdehyde dehydrogenase: DSJ_01120.
Step 3: L-Aspartate 4-semialdehyde <=> L-Homoserine. L-Homoserine + NAD+ <=> L-Aspartate 4-semialdehyde + NADH + H+ (R01773, EC 1.1.1.3). Catalysed by bifunctional aspartokinase / homoserine dehydrogenase 1: DSJ_05960; bifunctional aspartokinase / homoserine dehydrogenase 2: DSJ_02735. Alternatively: L-Homoserine + NADP+ <=> L-Aspartate 4-semialdehyde + NADPH + H+ (R01775, EC 1.1.1.3). Catalysed by bifunctional aspartokinase / homoserine dehydrogenase 1: DSJ_05960; bifunctional aspartokinase / homoserine dehydrogenase 2: DSJ_02735.
Step 4: L-Homoserine <=> O-Phospho-L-homoserine. ATP + L-Homoserine <=> ADP + O-Phospho-L-homoserine (R01771, EC 2.7.1.39). Catalysed by homoserine kinase: DSJ_05965.
Step 5: O-Phospho-L-homoserine <=> L-Threonine. O-Phospho-L-homoserine + H2O <=> L-Threonine + Orthophosphate (R01466, EC 4.2.3.1). Catalysed by threonine synthase: DSJ_05970.

[Reaction sequence 13 (genes listed for only part of it)]
Step 1: Geranylgeranyl diphosphate <=> Prephytoene diphosphate. 2 Geranylgeranyl diphosphate <=> Diphosphate + Prephytoene diphosphate (R02065, EC 2.5.1.32). Catalysed by 15-cis-phytoene synthase: DSJ_25960.
Step 2: Prephytoene diphosphate <=> 15-cis-Phytoene. Prephytoene diphosphate <=> Diphosphate + 15-cis-Phytoene (R04218, EC 2.5.1.32). Catalysed by 15-cis-phytoene synthase: DSJ_25960.
Step 3: 15-cis-Phytoene <=> 15,9'-dicis-Phytofluene. Reaction R09653. No gene is listed for this step.
Step 4: 15,9'-dicis-Phytofluene <=> 9,15,9'-tricis-zeta-Carotene. Reaction R09654. No gene is listed for this step.
Step 5: 9,15,9'-tricis-zeta-Carotene <=> 9,9'-dicis-zeta-Carotene. Reaction R09655. No gene is listed for this step.
Step 6: 9,9'-dicis-zeta-Carotene <=> 7,9,9'-tricis-Neurosporene. Reaction R09656. No gene is listed for this step.
Step 7: 7,9,9'-tricis-Neurosporene <=> 7,9,7',9'-tetracis-Lycopene. Reaction R09658. No gene is listed for this step.
Step 8: 7,9,7',9'-tetracis-Lycopene <=> Lycopene. Reaction R07512. No gene is listed for this step.
Step 9: From the product of step 2: 15-cis-Phytoene <=> all-trans-Phytofluene. 15-cis-Phytoene + Acceptor <=> all-trans-Phytofluene + Reduced acceptor (R09692, EC 1.3.99.28, 1.3.99.29, 1.3.99.31). Catalysed by phytoene desaturase: DSJ_25965.
Step 10: all-trans-Phytofluene <=> all-trans-zeta-Carotene. all-trans-Phytofluene + Acceptor <=> all-trans-zeta-Carotene + Reduced acceptor (R04787, EC 1.3.99.28, 1.3.99.29, 1.3.99.31). Catalysed by phytoene desaturase: DSJ_25965.
Step 11: all-trans-zeta-Carotene <=> all-trans-Neurosporene. all-trans-zeta-Carotene + Reduced acceptor + Oxygen <=> all-trans-Neurosporene + 2 H2O + Acceptor (R04798, EC 1.3.99.26, 1.3.99.28, 1.3.99.31). Catalysed by phytoene desaturase: DSJ_25965.
Step 12: all-trans-Neurosporene <=> Lycopene. all-trans-Neurosporene + Reduced acceptor + Oxygen <=> Lycopene + Acceptor + 2 H2O (R04800, EC 1.3.99.26, 1.3.99.31). Catalysed by phytoene desaturase: DSJ_25965.

[Reaction sequence 14]
Step 1: L-Valine <=> 3-Methyl-2-oxobutanoic acid. Reaction R01214 (DSJ_01805), as in step 5 of reaction sequence 2.
Step 2: 3-Methyl-2-oxobutanoic acid <=> 2-Dehydropantoate. 5,10-Methylenetetrahydrofolate + 3-Methyl-2-oxobutanoic acid + H2O <=> Tetrahydrofolate + 2-Dehydropantoate (R01226, EC 2.1.2.11). Catalysed by 3-methyl-2-oxobutanoate hydroxymethyltransferase: DSJ_06510.
Step 3: 2-Dehydropantoate <=> (R)-Pantoate. (R)-Pantoate + NADP+ <=> 2-Dehydropantoate + NADPH + H+ (R02472, EC 1.1.1.169). Catalysed by 2-dehydropantoate 2-reductase: DSJ_15760, DSJ_19230.
Step 4: New starting compound: L-Aspartate <=> beta-Alanine. L-Aspartate <=> beta-Alanine + CO2 (R00489, EC 4.1.1.11). Catalysed by aspartate 1-decarboxylase: DSJ_06500.
Step 5: (R)-Pantoate + beta-Alanine <=> Pantothenate. ATP + (R)-Pantoate + beta-Alanine <=> AMP + Diphosphate + Pantothenate (R02473, EC 6.3.2.1). Catalysed by pantoate--beta-alanine ligase: DSJ_06505.

[Reaction sequence 15]
Step 1: 3-Methyl-2-oxobutanoic acid + Acetyl-CoA <=> alpha-Isopropylmalate. alpha-Isopropylmalate + CoA <=> Acetyl-CoA + 3-Methyl-2-oxobutanoic acid + H2O (R01213, EC 2.3.3.13). Catalysed by 2-isopropylmalate synthase: DSJ_06160.

This pathway is Biosynthesis of secondary metabolites - Pantoea stewartii subsp. stewartii.
KEGG pathway pstw01110
Class: Pathway map
